One subsystem of Path2Models BMID000000140707, a genome-scale metabolic model of Pyrococcus yayanosii (strain CH1 / JCM 16557): 15 reactions and 19 genes.
The model assigns no subsystems; reactions are grouped by the KEGG pathway of their KEGG reaction, so a group may be only a fragment of its pathway. Arrows are two-way because the pipeline did not curate directions.

reaction | equation | compartment | EC | gene rule | PMID
Maleate cis-trans-isomerase | fumarate(2-) ⇌ maleate(2-) | intracellular | 5.2.1.1 | PYCH_RS03775 | -
L-aspartate:oxygen oxidoreductase | H(+) + hydrogen peroxide + Iminoaspartate ⇌ dioxygen + L-aspartate(1-) | intracellular | 1.4.3.16 | PYCH_RS08570 or MetaCyc_GHZ0_1776_MONOMER | -
L-aspartate:NADP+ oxidoreductase (deaminating) | H(+) + H(+) + Iminoaspartate + NADPH ⇌ L-aspartate(1-) + NADP(+) | intracellular | 1.4.1.21 | PYCH_RS08570 | -
L-aspartate:NAD+ oxidoreductase (deaminating) | H(+) + H(+) + NADH(2-) + Iminoaspartate ⇌ L-aspartate(1-) + NAD(+) | intracellular | 1.4.1.21 | PYCH_RS08570 | -
deamido-NAD+:ammonia ligase (AMP-forming) | H(+) + diphosphate(3-) + AMP + NAD(+) ⇌ NH4(+) + ATP + deamido-NAD(2-) | intracellular | 6.3.1.5, 6.3.5.1 | PYCH_RS07990 or MetaCyc_GHZ0_1663_MONOMER | -
ATP:nicotinamide-nucleotide adenylyltransferase | H(+) + nicotinate beta-D-ribonucleotide + ATP ⇌ diphosphate(3-) + deamido-NAD(2-) | intracellular | 2.7.7.1, 2.7.7.18 | PYCH_RS09195 | -
Deamido-NAD+:L-glutamine amido-ligase (AMP-forming) | H2O + ATP + deamido-NAD(2-) + L-glutamine zwitterion ⇌ H(+) + diphosphate(3-) + AMP + NAD(+) + L-glutamate | intracellular | 6.3.1.5, 6.3.5.1 | PYCH_RS07990 or MetaCyc_GHZ0_1663_MONOMER | -
ATP:nicotinamide-nucleotide adenylyltransferase | H(+) + ATP + beta-nicotinamide D-ribonucleotide ⇌ diphosphate(3-) + NAD(+) | intracellular | 2.7.7.1, 2.7.7.18 | PYCH_RS09195 or MetaCyc_GHZ0_1905_MONOMER | -
ATP:NAD+ 2'-phosphotransferase | H(+) + NADP(+) + ADP ⇌ ATP + NAD(+) | intracellular | 2.7.1.23 | PYCH_RS01260 or MetaCyc_GHZ0_268_MONOMER or MetaCyc_GHZ0_535_MONOMER | -
NADPH:NAD+ oxidoreductase | NADPH + NAD(+) ⇌ NADH(2-) + NADP(+) | intracellular | 1.6.1.1, 1.6.1.2 | PYCH_RS01260 | -
NAD+ phosphohydrolase | H2O + NAD(+) ⇌ 2 H(+) + AMP + beta-nicotinamide D-ribonucleotide | intracellular | 3.6.1.22, 3.6.1.9, 6.5.1.2 | MetaCyc_GHZ0_1785_MONOMER | -
Nicotinate-nucleotide:pyrophosphate phosphoribosyltransferase (carboxylating) | 2 H(+) + 5-phosphoribosyl diphosphate + quinolinate(2-) ⇌ diphosphate(3-) + CO(2) + nicotinate beta-D-ribonucleotide | intracellular | 2.4.2.19 | nadC or MetaCyc_GHZ0_1298_MONOMER | -
Nicotinate D-ribonucleotide:diphosphate phosphoribosyltransferase | H(+) + nicotinate + 5-phosphoribosyl diphosphate ⇌ diphosphate(3-) + nicotinate beta-D-ribonucleotide | intracellular | 2.4.2.11 | PYCH_RS06890 or MetaCyc_GHZ0_1430_MONOMER | -
Nicotinamide amidohydrolase | H2O + nicotinamide ⇌ NH4(+) + nicotinate | intracellular | 3.5.1.19 | PYCH_RS02255 or MetaCyc_GHZ0_470_MONOMER | -
glycerone phosphate:iminosuccinate alkyltransferase (cyclizing) | Iminoaspartate + glycerone phosphate ⇌ 2 H2O + quinolinate(2-) + phosphate | intracellular | 2.5.1.72 | nadA or MetaCyc_GHZ0_1297_MONOMER | -

Genes: PYCH_RS03775, PYCH_RS08570, MetaCyc_GHZ0_1776_MONOMER, nadA, MetaCyc_GHZ0_1297_MONOMER, nadC, MetaCyc_GHZ0_1298_MONOMER, PYCH_RS09195, PYCH_RS07990, MetaCyc_GHZ0_1663_MONOMER, PYCH_RS06890, MetaCyc_GHZ0_1430_MONOMER, PYCH_RS02255, MetaCyc_GHZ0_470_MONOMER, MetaCyc_GHZ0_1905_MONOMER, PYCH_RS01260, MetaCyc_GHZ0_268_MONOMER, MetaCyc_GHZ0_535_MONOMER, MetaCyc_GHZ0_1785_MONOMER

Subsystem: Nicotinate and nicotinamide metabolism